A KEGG organism pathway
Organism: Gordonia alkanivorans (Prokaryotes > Bacteria > Actinomycetota > Gordonia)
The steps and any description are KEGG's general ones. This genome's genes are matched to them by orthology.

Reaction sequence 1:
1) Acetyl-[acyl-carrier protein] + Malonyl-[acyl-carrier protein] => Acetoacetyl-[acp]. Acetyl-[acyl-carrier protein] + Malonyl-[acyl-carrier protein] <=> Acetoacetyl-[acp] + CO2 + Acyl-carrier protein (R04355, EC 2.3.1.179, 2.3.1.-). Catalysed by 3-oxoacyl-[acyl-carrier-protein] synthase II: C5O27_15730; fatty acid synthase, bacteria type: C5O27_18065.
2) Acetoacetyl-[acp] => (3R)-3-Hydroxybutanoyl-[acyl-carrier protein]. (3R)-3-Hydroxybutanoyl-[acyl-carrier protein] + NADP+ <=> Acetoacetyl-[acp] + NADPH + H+ (R04533, EC 1.1.1.100, 2.3.1.-). Catalysed by 3-oxoacyl-[acyl-carrier protein] reductase: C5O27_05475, C5O27_06370, C5O27_08050, C5O27_08745, C5O27_19420, C5O27_20135, C5O27_20250; fatty acid synthase, bacteria type: C5O27_18065.
3) (3R)-3-Hydroxybutanoyl-[acyl-carrier protein] => But-2-enoyl-[acyl-carrier protein]. (3R)-3-Hydroxybutanoyl-[acyl-carrier protein] <=> But-2-enoyl-[acyl-carrier protein] + H2O (R04428, EC 2.3.1.-). Catalysed by fatty acid synthase, bacteria type: C5O27_18065.
4) But-2-enoyl-[acyl-carrier protein] => Butyryl-[acp]. Butyryl-[acp] + NAD+ <=> But-2-enoyl-[acyl-carrier protein] + NADH + H+ (R04429, EC 2.3.1.-). Catalysed by fatty acid synthase, bacteria type: C5O27_18065.
5) Butyryl-[acp] + Malonyl-[acyl-carrier protein] => 3-Oxohexanoyl-[acp]. Butyryl-[acp] + Malonyl-[acyl-carrier protein] <=> 3-Oxohexanoyl-[acp] + CO2 + Acyl-carrier protein (R04952, EC 2.3.1.179, 2.3.1.-). Catalysed by 3-oxoacyl-[acyl-carrier-protein] synthase II: C5O27_15730; fatty acid synthase, bacteria type: C5O27_18065.
6) 3-Oxohexanoyl-[acp] => (3R)-3-Hydroxyhexanoyl-[acyl-carrier protein]. (3R)-3-Hydroxyhexanoyl-[acyl-carrier protein] + NADP+ <=> 3-Oxohexanoyl-[acp] + NADPH + H+ (R04953, EC 1.1.1.100, 2.3.1.-). Catalysed by 3-oxoacyl-[acyl-carrier protein] reductase: C5O27_05475, C5O27_06370, C5O27_08050, C5O27_08745, C5O27_19420, C5O27_20135, C5O27_20250; fatty acid synthase, bacteria type: C5O27_18065.
7) (3R)-3-Hydroxyhexanoyl-[acyl-carrier protein] => trans-Hex-2-enoyl-[acp]. (3R)-3-Hydroxyhexanoyl-[acyl-carrier protein] <=> trans-Hex-2-enoyl-[acp] + H2O (R04954, EC 2.3.1.-). Catalysed by fatty acid synthase, bacteria type: C5O27_18065.
8) trans-Hex-2-enoyl-[acp] => Hexanoyl-[acp]. Hexanoyl-[acp] + NAD+ <=> trans-Hex-2-enoyl-[acp] + NADH + H+ (R04955, EC 2.3.1.-). Catalysed by fatty acid synthase, bacteria type: C5O27_18065.
9) Hexanoyl-[acp] + Malonyl-[acyl-carrier protein] => 3-Oxooctanoyl-[acp]. Hexanoyl-[acp] + Malonyl-[acyl-carrier protein] <=> 3-Oxooctanoyl-[acp] + CO2 + Acyl-carrier protein (R04957, EC 2.3.1.179, 2.3.1.-). Catalysed by 3-oxoacyl-[acyl-carrier-protein] synthase II: C5O27_15730; fatty acid synthase, bacteria type: C5O27_18065.
10) 3-Oxooctanoyl-[acp] => (3R)-3-Hydroxyoctanoyl-[acyl-carrier protein]. (3R)-3-Hydroxyoctanoyl-[acyl-carrier protein] + NADP+ <=> 3-Oxooctanoyl-[acp] + NADPH + H+ (R04536, EC 1.1.1.100, 2.3.1.-). Catalysed by 3-oxoacyl-[acyl-carrier protein] reductase: C5O27_05475, C5O27_06370, C5O27_08050, C5O27_08745, C5O27_19420, C5O27_20135, C5O27_20250; fatty acid synthase, bacteria type: C5O27_18065.
11) (3R)-3-Hydroxyoctanoyl-[acyl-carrier protein] => trans-Oct-2-enoyl-[acp]. (3R)-3-Hydroxyoctanoyl-[acyl-carrier protein] <=> trans-Oct-2-enoyl-[acp] + H2O (R04537, EC 2.3.1.-). Catalysed by fatty acid synthase, bacteria type: C5O27_18065.
12) trans-Oct-2-enoyl-[acp] => Octanoyl-[acp]. Octanoyl-[acp] + NAD+ <=> trans-Oct-2-enoyl-[acp] + NADH + H+ (R04958, EC 2.3.1.-). Catalysed by fatty acid synthase, bacteria type: C5O27_18065.
13) Octanoyl-[acp] + Malonyl-[acyl-carrier protein] => 3-Oxodecanoyl-[acp]. Octanoyl-[acp] + Malonyl-[acyl-carrier protein] <=> 3-Oxodecanoyl-[acp] + CO2 + Acyl-carrier protein (R04960, EC 2.3.1.179, 2.3.1.-). Catalysed by 3-oxoacyl-[acyl-carrier-protein] synthase II: C5O27_15730; fatty acid synthase, bacteria type: C5O27_18065.
14) 3-Oxodecanoyl-[acp] => (3R)-3-Hydroxydecanoyl-[acyl-carrier protein]. (3R)-3-Hydroxydecanoyl-[acyl-carrier protein] + NADP+ <=> 3-Oxodecanoyl-[acp] + NADPH (R04534, EC 1.1.1.100, 2.3.1.-). Catalysed by 3-oxoacyl-[acyl-carrier protein] reductase: C5O27_05475, C5O27_06370, C5O27_08050, C5O27_08745, C5O27_19420, C5O27_20135, C5O27_20250; fatty acid synthase, bacteria type: C5O27_18065.
15) (3R)-3-Hydroxydecanoyl-[acyl-carrier protein] => trans-Dec-2-enoyl-[acp]. (3R)-3-Hydroxydecanoyl-[acyl-carrier protein] <=> trans-Dec-2-enoyl-[acp] + H2O (R04535, EC 2.3.1.-). Catalysed by fatty acid synthase, bacteria type: C5O27_18065.
16) trans-Dec-2-enoyl-[acp] => Decanoyl-[acp]. Decanoyl-[acp] + NAD+ <=> trans-Dec-2-enoyl-[acp] + NADH + H+ (R04961, EC 2.3.1.-). Catalysed by fatty acid synthase, bacteria type: C5O27_18065.
17) Decanoyl-[acp] + Malonyl-[acyl-carrier protein] => 3-Oxododecanoyl-[acp]. Decanoyl-[acp] + Malonyl-[acyl-carrier protein] <=> 3-Oxododecanoyl-[acp] + CO2 + Acyl-carrier protein (R04963, EC 2.3.1.179, 2.3.1.-). Catalysed by 3-oxoacyl-[acyl-carrier-protein] synthase II: C5O27_15730; fatty acid synthase, bacteria type: C5O27_18065.
18) 3-Oxododecanoyl-[acp] => (3R)-3-Hydroxydodecanoyl-[acyl-carrier protein]. (3R)-3-Hydroxydodecanoyl-[acyl-carrier protein] + NADP+ <=> 3-Oxododecanoyl-[acp] + NADPH + H+ (R04964, EC 1.1.1.100, 2.3.1.-). Catalysed by 3-oxoacyl-[acyl-carrier protein] reductase: C5O27_05475, C5O27_06370, C5O27_08050, C5O27_08745, C5O27_19420, C5O27_20135, C5O27_20250; fatty acid synthase, bacteria type: C5O27_18065.
19) (3R)-3-Hydroxydodecanoyl-[acyl-carrier protein] => trans-Dodec-2-enoyl-[acp]. (3R)-3-Hydroxydodecanoyl-[acyl-carrier protein] <=> trans-Dodec-2-enoyl-[acp] + H2O (R04965, EC 2.3.1.-). Catalysed by fatty acid synthase, bacteria type: C5O27_18065.
20) trans-Dodec-2-enoyl-[acp] => Dodecanoyl-[acyl-carrier protein]. Dodecanoyl-[acyl-carrier protein] + NAD+ <=> trans-Dodec-2-enoyl-[acp] + NADH + H+ (R04724, EC 2.3.1.-). Catalysed by fatty acid synthase, bacteria type: C5O27_18065.
21) Dodecanoyl-[acyl-carrier protein] + Malonyl-[acyl-carrier protein] => 3-Oxotetradecanoyl-[acp]. Dodecanoyl-[acyl-carrier protein] + Malonyl-[acyl-carrier protein] <=> 3-Oxotetradecanoyl-[acp] + CO2 + Acyl-carrier protein (R04726, EC 2.3.1.179, 2.3.1.-). Catalysed by 3-oxoacyl-[acyl-carrier-protein] synthase II: C5O27_15730; fatty acid synthase, bacteria type: C5O27_18065.
22) 3-Oxotetradecanoyl-[acp] => (3R)-3-Hydroxytetradecanoyl-[acyl-carrier protein]. (3R)-3-Hydroxytetradecanoyl-[acyl-carrier protein] + NADP+ <=> 3-Oxotetradecanoyl-[acp] + NADPH + H+ (R04566, EC 1.1.1.100, 2.3.1.-). Catalysed by 3-oxoacyl-[acyl-carrier protein] reductase: C5O27_05475, C5O27_06370, C5O27_08050, C5O27_08745, C5O27_19420, C5O27_20135, C5O27_20250; fatty acid synthase, bacteria type: C5O27_18065.
23) (3R)-3-Hydroxytetradecanoyl-[acyl-carrier protein] => trans-Tetradec-2-enoyl-[acp]. (3R)-3-Hydroxytetradecanoyl-[acyl-carrier protein] <=> trans-Tetradec-2-enoyl-[acp] + H2O (R04568, EC 2.3.1.-). Catalysed by fatty acid synthase, bacteria type: C5O27_18065.
24) trans-Tetradec-2-enoyl-[acp] => Tetradecanoyl-[acp]. Tetradecanoyl-[acp] + NAD+ <=> trans-Tetradec-2-enoyl-[acp] + NADH + H+ (R04966, EC 2.3.1.-). Catalysed by fatty acid synthase, bacteria type: C5O27_18065.
25) Tetradecanoyl-[acp] + Malonyl-[acyl-carrier protein] => 3-Oxohexadecanoyl-[acp]. Tetradecanoyl-[acp] + Malonyl-[acyl-carrier protein] <=> 3-Oxohexadecanoyl-[acp] + CO2 + Acyl-carrier protein (R04968, EC 2.3.1.179, 2.3.1.-). Catalysed by 3-oxoacyl-[acyl-carrier-protein] synthase II: C5O27_15730; fatty acid synthase, bacteria type: C5O27_18065.
26) 3-Oxohexadecanoyl-[acp] => (3R)-3-Hydroxypalmitoyl-[acyl-carrier protein]. (3R)-3-Hydroxypalmitoyl-[acyl-carrier protein] + NADP+ <=> 3-Oxohexadecanoyl-[acp] + NADPH + H+ (R04543, EC 1.1.1.100, 2.3.1.-). Catalysed by 3-oxoacyl-[acyl-carrier protein] reductase: C5O27_05475, C5O27_06370, C5O27_08050, C5O27_08745, C5O27_19420, C5O27_20135, C5O27_20250; fatty acid synthase, bacteria type: C5O27_18065.
27) (3R)-3-Hydroxypalmitoyl-[acyl-carrier protein] => trans-Hexadec-2-enoyl-[acp]. (3R)-3-Hydroxypalmitoyl-[acyl-carrier protein] <=> trans-Hexadec-2-enoyl-[acp] + H2O (R04544, EC 2.3.1.-). Catalysed by fatty acid synthase, bacteria type: C5O27_18065.
28) trans-Hexadec-2-enoyl-[acp] => Hexadecanoyl-[acp]. Hexadecanoyl-[acp] + NAD+ <=> trans-Hexadec-2-enoyl-[acp] + NADH + H+ (R04969, EC 2.3.1.-). Catalysed by fatty acid synthase, bacteria type: C5O27_18065.

Reaction sequence 2 (genes listed for only part of it):
1) Palmitoyl-CoA => trans-Hexadec-2-enoyl-CoA. Palmitoyl-CoA + FAD <=> trans-Hexadec-2-enoyl-CoA + FADH2 (R01279, EC 1.3.3.6, 1.3.8.7, 1.3.8.8). Catalysed by acyl-CoA oxidase: C5O27_00195; acyl-CoA dehydrogenase: C5O27_00930, C5O27_04830, C5O27_05655, C5O27_06005, C5O27_08785, C5O27_10150, C5O27_19455, C5O27_20855, C5O27_21420; long-chain-acyl-CoA dehydrogenase: C5O27_02920, C5O27_17780, C5O27_20285.
2) trans-Hexadec-2-enoyl-CoA <=> (S)-3-Hydroxyhexadecanoyl-CoA. (S)-3-Hydroxyhexadecanoyl-CoA <=> trans-Hexadec-2-enoyl-CoA + H2O (R04738, EC 4.2.1.17). Catalysed by enoyl-CoA hydratase: C5O27_00920, C5O27_07320, C5O27_11145; 3-hydroxyacyl-CoA dehydrogenase / enoyl-CoA hydratase / 3-hydroxybutyryl-CoA epimerase: C5O27_06100.
3) (S)-3-Hydroxyhexadecanoyl-CoA <=> 3-Oxopalmitoyl-CoA. (S)-3-Hydroxyhexadecanoyl-CoA + NAD+ <=> 3-Oxopalmitoyl-CoA + NADH + H+ (R04737, EC 1.1.1.35). Catalysed by 3-hydroxyacyl-CoA dehydrogenase / enoyl-CoA hydratase / 3-hydroxybutyryl-CoA epimerase: C5O27_06100.
4) 3-Oxopalmitoyl-CoA <=> Tetradecanoyl-CoA + Acetyl-CoA. Tetradecanoyl-CoA + Acetyl-CoA <=> CoA + 3-Oxopalmitoyl-CoA (R03991, EC 2.3.1.16). Catalysed by acetyl-CoA acyltransferase: C5O27_08055, C5O27_08165, C5O27_16500, C5O27_20270.
5) Tetradecanoyl-CoA => trans-Tetradec-2-enoyl-CoA. Tetradecanoyl-CoA + FAD <=> trans-Tetradec-2-enoyl-CoA + FADH2 (R03990, EC 1.3.3.6, 1.3.8.7, 1.3.8.8). Catalysed by acyl-CoA oxidase: C5O27_00195; acyl-CoA dehydrogenase: C5O27_00930, C5O27_04830, C5O27_05655, C5O27_06005, C5O27_08785, C5O27_10150, C5O27_19455, C5O27_20855, C5O27_21420; long-chain-acyl-CoA dehydrogenase: C5O27_02920, C5O27_17780, C5O27_20285.
6) trans-Tetradec-2-enoyl-CoA <=> (S)-3-Hydroxytetradecanoyl-CoA. (S)-3-Hydroxytetradecanoyl-CoA <=> trans-Tetradec-2-enoyl-CoA + H2O (R04740, EC 4.2.1.17). Catalysed by enoyl-CoA hydratase: C5O27_00920, C5O27_07320, C5O27_11145; 3-hydroxyacyl-CoA dehydrogenase / enoyl-CoA hydratase / 3-hydroxybutyryl-CoA epimerase: C5O27_06100.
7) (S)-3-Hydroxytetradecanoyl-CoA <=> 3-Oxotetradecanoyl-CoA. (S)-3-Hydroxytetradecanoyl-CoA + NAD+ <=> 3-Oxotetradecanoyl-CoA + NADH (R04739, EC 1.1.1.35). Catalysed by 3-hydroxyacyl-CoA dehydrogenase / enoyl-CoA hydratase / 3-hydroxybutyryl-CoA epimerase: C5O27_06100.
8) 3-Oxotetradecanoyl-CoA <=> Lauroyl-CoA + Acetyl-CoA. Lauroyl-CoA + Acetyl-CoA <=> CoA + 3-Oxotetradecanoyl-CoA (R03858, EC 2.3.1.16). Catalysed by acetyl-CoA acyltransferase: C5O27_08055, C5O27_08165, C5O27_16500, C5O27_20270.
9) Lauroyl-CoA => 2-trans-Dodecenoyl-CoA. Lauroyl-CoA + FAD <=> 2-trans-Dodecenoyl-CoA + FADH2 (R03857, EC 1.3.3.6, 1.3.8.7, 1.3.8.8). Catalysed by acyl-CoA oxidase: C5O27_00195; acyl-CoA dehydrogenase: C5O27_00930, C5O27_04830, C5O27_05655, C5O27_06005, C5O27_08785, C5O27_10150, C5O27_19455, C5O27_20855, C5O27_21420; long-chain-acyl-CoA dehydrogenase: C5O27_02920, C5O27_17780, C5O27_20285.
10) 2-trans-Dodecenoyl-CoA <=> (S)-3-Hydroxydodecanoyl-CoA. (S)-3-Hydroxydodecanoyl-CoA <=> 2-trans-Dodecenoyl-CoA + H2O (R04170, EC 4.2.1.17). Catalysed by enoyl-CoA hydratase: C5O27_00920, C5O27_07320, C5O27_11145; 3-hydroxyacyl-CoA dehydrogenase / enoyl-CoA hydratase / 3-hydroxybutyryl-CoA epimerase: C5O27_06100.
11) (S)-3-Hydroxydodecanoyl-CoA <=> 3-Oxododecanoyl-CoA. (S)-3-Hydroxydodecanoyl-CoA + NAD+ <=> 3-Oxododecanoyl-CoA + NADH + H+ (R04741, EC 1.1.1.35). Catalysed by 3-hydroxyacyl-CoA dehydrogenase / enoyl-CoA hydratase / 3-hydroxybutyryl-CoA epimerase: C5O27_06100.
12) 3-Oxododecanoyl-CoA <=> Decanoyl-CoA + Acetyl-CoA. Decanoyl-CoA + Acetyl-CoA <=> CoA + 3-Oxododecanoyl-CoA (R04742, EC 2.3.1.16). Catalysed by acetyl-CoA acyltransferase: C5O27_08055, C5O27_08165, C5O27_16500, C5O27_20270.
13) Decanoyl-CoA => trans-Dec-2-enoyl-CoA. Decanoyl-CoA + FAD <=> trans-Dec-2-enoyl-CoA + FADH2 (R04754, EC 1.3.3.6, 1.3.8.7, 1.3.8.8). Catalysed by acyl-CoA oxidase: C5O27_00195; acyl-CoA dehydrogenase: C5O27_00930, C5O27_04830, C5O27_05655, C5O27_06005, C5O27_08785, C5O27_10150, C5O27_19455, C5O27_20855, C5O27_21420; long-chain-acyl-CoA dehydrogenase: C5O27_02920, C5O27_17780, C5O27_20285.
14) trans-Dec-2-enoyl-CoA <=> (S)-Hydroxydecanoyl-CoA. (S)-Hydroxydecanoyl-CoA <=> trans-Dec-2-enoyl-CoA + H2O (R04744, EC 4.2.1.17). Catalysed by enoyl-CoA hydratase: C5O27_00920, C5O27_07320, C5O27_11145; 3-hydroxyacyl-CoA dehydrogenase / enoyl-CoA hydratase / 3-hydroxybutyryl-CoA epimerase: C5O27_06100.
15) (S)-Hydroxydecanoyl-CoA <=> 3-Oxodecanoyl-CoA. Reaction R04743. No gene is listed for this step.
16) 3-Oxodecanoyl-CoA <=> Octanoyl-CoA + Acetyl-CoA. Octanoyl-CoA + Acetyl-CoA <=> CoA + 3-Oxodecanoyl-CoA (R03778, EC 2.3.1.16). Catalysed by acetyl-CoA acyltransferase: C5O27_08055, C5O27_08165, C5O27_16500, C5O27_20270.
17) Octanoyl-CoA => trans-Oct-2-enoyl-CoA. Octanoyl-CoA + FAD <=> trans-Oct-2-enoyl-CoA + FADH2 (R03777, EC 1.3.3.6, 1.3.8.7, 1.3.8.8). Catalysed by acyl-CoA oxidase: C5O27_00195; acyl-CoA dehydrogenase: C5O27_00930, C5O27_04830, C5O27_05655, C5O27_06005, C5O27_08785, C5O27_10150, C5O27_19455, C5O27_20855, C5O27_21420; long-chain-acyl-CoA dehydrogenase: C5O27_02920, C5O27_17780, C5O27_20285.
18) trans-Oct-2-enoyl-CoA <=> (S)-3-Hydroxyoctanoyl-CoA. (S)-3-Hydroxyoctanoyl-CoA <=> trans-Oct-2-enoyl-CoA + H2O (R04746, EC 4.2.1.17). Catalysed by enoyl-CoA hydratase: C5O27_00920, C5O27_07320, C5O27_11145; 3-hydroxyacyl-CoA dehydrogenase / enoyl-CoA hydratase / 3-hydroxybutyryl-CoA epimerase: C5O27_06100.
19) (S)-3-Hydroxyoctanoyl-CoA <=> 3-Oxooctanoyl-CoA. (S)-3-Hydroxyoctanoyl-CoA + NAD+ <=> 3-Oxooctanoyl-CoA + NADH + H+ (R04745, EC 1.1.1.35). Catalysed by 3-hydroxyacyl-CoA dehydrogenase / enoyl-CoA hydratase / 3-hydroxybutyryl-CoA epimerase: C5O27_06100.
20) 3-Oxooctanoyl-CoA <=> Hexanoyl-CoA + Acetyl-CoA. Hexanoyl-CoA + Acetyl-CoA <=> CoA + 3-Oxooctanoyl-CoA (R04747, EC 2.3.1.16). Catalysed by acetyl-CoA acyltransferase: C5O27_08055, C5O27_08165, C5O27_16500, C5O27_20270.
21) Hexanoyl-CoA => trans-Hex-2-enoyl-CoA. Hexanoyl-CoA + FAD <=> trans-Hex-2-enoyl-CoA + FADH2 (R04751, EC 1.3.3.6, 1.3.8.7, 1.3.8.8). Catalysed by acyl-CoA oxidase: C5O27_00195; acyl-CoA dehydrogenase: C5O27_00930, C5O27_04830, C5O27_05655, C5O27_06005, C5O27_08785, C5O27_10150, C5O27_19455, C5O27_20855, C5O27_21420; long-chain-acyl-CoA dehydrogenase: C5O27_02920, C5O27_17780, C5O27_20285.
22) trans-Hex-2-enoyl-CoA <=> (S)-Hydroxyhexanoyl-CoA. (S)-Hydroxyhexanoyl-CoA <=> trans-Hex-2-enoyl-CoA + H2O (R04749, EC 4.2.1.17). Catalysed by enoyl-CoA hydratase: C5O27_00920, C5O27_07320, C5O27_11145; 3-hydroxyacyl-CoA dehydrogenase / enoyl-CoA hydratase / 3-hydroxybutyryl-CoA epimerase: C5O27_06100.
23) (S)-Hydroxyhexanoyl-CoA <=> 3-Oxohexanoyl-CoA. (S)-Hydroxyhexanoyl-CoA + NAD+ <=> 3-Oxohexanoyl-CoA + NADH + H+ (R04748, EC 1.1.1.35). Catalysed by 3-hydroxyacyl-CoA dehydrogenase / enoyl-CoA hydratase / 3-hydroxybutyryl-CoA epimerase: C5O27_06100.
24) 3-Oxohexanoyl-CoA <=> Butanoyl-CoA + Acetyl-CoA. Acetyl-CoA + Butanoyl-CoA <=> CoA + 3-Oxohexanoyl-CoA (R01177, EC 2.3.1.16, 2.3.1.9). Catalysed by acetyl-CoA C-acetyltransferase: C5O27_01845, C5O27_06095, C5O27_06375, C5O27_07125, C5O27_07330, C5O27_08055, C5O27_08165, C5O27_08195, C5O27_10805, C5O27_18245, C5O27_19755, C5O27_20245; acetyl-CoA acyltransferase: C5O27_08055, C5O27_08165, C5O27_16500, C5O27_20270.
25) Butanoyl-CoA <=> Crotonoyl-CoA. Butanoyl-CoA + FAD <=> FADH2 + Crotonoyl-CoA (R01175, EC 1.3.3.6, 1.3.8.7). Catalysed by acyl-CoA oxidase: C5O27_00195; acyl-CoA dehydrogenase: C5O27_00930, C5O27_04830, C5O27_05655, C5O27_06005, C5O27_08785, C5O27_10150, C5O27_19455, C5O27_20855, C5O27_21420.
26) Crotonoyl-CoA <=> (S)-3-Hydroxybutanoyl-CoA. (S)-3-Hydroxybutanoyl-CoA <=> Crotonoyl-CoA + H2O (R03026, EC 4.2.1.17). Catalysed by enoyl-CoA hydratase: C5O27_00920, C5O27_07320, C5O27_11145; 3-hydroxyacyl-CoA dehydrogenase / enoyl-CoA hydratase / 3-hydroxybutyryl-CoA epimerase: C5O27_06100.
27) (S)-3-Hydroxybutanoyl-CoA <=> Acetoacetyl-CoA. (S)-3-Hydroxybutanoyl-CoA + NAD+ <=> Acetoacetyl-CoA + NADH + H+ (R01975, EC 1.1.1.35). Catalysed by 3-hydroxyacyl-CoA dehydrogenase / enoyl-CoA hydratase / 3-hydroxybutyryl-CoA epimerase: C5O27_06100.
28) Acetoacetyl-CoA <=> Acetyl-CoA. 2 Acetyl-CoA <=> CoA + Acetoacetyl-CoA (R00238, EC 2.3.1.16, 2.3.1.9). Catalysed by acetyl-CoA C-acetyltransferase: C5O27_01845, C5O27_06095, C5O27_06375, C5O27_07125, C5O27_07330, C5O27_08055, C5O27_08165, C5O27_08195, C5O27_10805, C5O27_18245, C5O27_19755, C5O27_20245; acetyl-CoA acyltransferase: C5O27_08055, C5O27_08165, C5O27_16500, C5O27_20270.

Reaction sequence 3:
1) Acetyl-CoA => Malonyl-CoA. ATP + Acetyl-CoA + HCO3- <=> ADP + Orthophosphate + Malonyl-CoA (R00742, EC 6.4.1.2). Catalysed by acetyl-CoA carboxylase biotin carboxyl carrier protein: C5O27_09890; acetyl-CoA/propionyl-CoA/long-chain acyl-CoA carboxylase, biotin carboxylase, biotin carboxyl carrier protein: C5O27_18805; acetyl-CoA/propionyl-CoA carboxylase carboxyl transferase subunit: C5O27_11980.
2) Malonyl-CoA => Malonyl-[acyl-carrier protein]. Malonyl-CoA + Acyl-carrier protein <=> CoA + Malonyl-[acyl-carrier protein] (R01626, EC 2.3.1.39, 2.3.1.-). Catalysed by [acyl-carrier-protein] S-malonyltransferase: C5O27_11995; fatty acid synthase, bacteria type: C5O27_18065.
3) From the substrate of step 1: Acetyl-CoA => Acetyl-[acyl-carrier protein]. Acetyl-CoA + Acyl-carrier protein <=> CoA + Acetyl-[acyl-carrier protein] (R01624, EC 2.3.1.-). Catalysed by fatty acid synthase, bacteria type: C5O27_18065.
4) Acetyl-[acyl-carrier protein] + Malonyl-[acyl-carrier protein] => Acetoacetyl-[acp]. Reaction R04355 (C5O27_15730, C5O27_18065), as in step 1 of reaction sequence 1.
- Alternative to steps 3-4: Acetyl-CoA + Malonyl-[acyl-carrier protein] => Acetoacetyl-[acp]. Acetyl-CoA + Malonyl-[acyl-carrier protein] <=> Acetoacetyl-[acp] + CoA + CO2 (R10707, EC 2.3.1.180). Catalysed by 3-oxoacyl-[acyl-carrier-protein] synthase III: C5O27_20995.

Further reactions:
- (6Z,9Z,12Z,15Z,18Z,21Z)-Tetracosahexaenoyl-CoA => (2E,6Z,9Z,12Z,15Z,18Z,21Z)-Tetracosaheptaenoyl-CoA. (6Z,9Z,12Z,15Z,18Z,21Z)-Tetracosahexaenoyl-CoA + Oxygen <=> (2E,6Z,9Z,12Z,15Z,18Z,21Z)-Tetracosaheptaenoyl-CoA + Hydrogen peroxide (R07934, EC 1.3.3.6). Catalysed by acyl-CoA oxidase: C5O27_00195.
- (6Z,9Z,12Z,15Z,18Z)-Tetracosapentaenoyl-CoA => (2E,6Z,9Z,12Z,15Z,18Z)-Tetracosahexaenoyl-CoA. (6Z,9Z,12Z,15Z,18Z)-Tetracosapentaenoyl-CoA + Oxygen <=> (2E,6Z,9Z,12Z,15Z,18Z)-Tetracosahexaenoyl-CoA + Hydrogen peroxide (R07950, EC 1.3.3.6). Catalysed by acyl-CoA oxidase: C5O27_00195.
- Hexadecanoic acid => Palmitoyl-CoA. ATP + Hexadecanoic acid + CoA <=> AMP + Palmitoyl-CoA + Diphosphate (R01280, EC 6.2.1.3). Catalysed by long-chain-fatty-acid---CoA ligase: C5O27_03305, C5O27_12330, C5O27_18095, C5O27_20260, C5O27_20860, C5O27_20875.
- Hexadecanoyl-[acp] => 3-Oxostearoyl-[acp]. Hexadecanoyl-[acp] + Malonyl-[acyl-carrier protein] <=> 3-Oxostearoyl-[acp] + Acyl-carrier protein + CO2 (R07762, EC 2.3.1.179, 2.3.1.-). Catalysed by 3-oxoacyl-[acyl-carrier-protein] synthase II: C5O27_15730; fatty acid synthase, bacteria type: C5O27_18065.
- 3-Oxostearoyl-[acp] => (3R)-3-Hydroxyoctadecanoyl-[acyl-carrier protein]. 3-Oxostearoyl-[acp] + NADPH + H+ <=> (3R)-3-Hydroxyoctadecanoyl-[acyl-carrier protein] + NADP+ (R07763, EC 1.1.1.100, 2.3.1.-). Catalysed by 3-oxoacyl-[acyl-carrier protein] reductase: C5O27_05475, C5O27_06370, C5O27_08050, C5O27_08745, C5O27_19420, C5O27_20135, C5O27_20250; fatty acid synthase, bacteria type: C5O27_18065.
- (3R)-3-Hydroxyoctadecanoyl-[acyl-carrier protein] => (2E)-Octadecenoyl-[acp]. (3R)-3-Hydroxyoctadecanoyl-[acyl-carrier protein] <=> (2E)-Octadecenoyl-[acp] + H2O (R07764, EC 2.3.1.-). Catalysed by fatty acid synthase, bacteria type: C5O27_18065.
- (2E)-Octadecenoyl-[acp] => Octadecanoyl-[acyl-carrier protein]. (2E)-Octadecenoyl-[acp] + NADH + H+ <=> Octadecanoyl-[acyl-carrier protein] + NAD+ (R07765, EC 2.3.1.-). Catalysed by fatty acid synthase, bacteria type: C5O27_18065.
- Links Octadecanoyl-[acyl-carrier protein] and Oleoyl-[acyl-carrier protein]. Octadecanoyl-[acyl-carrier protein] + 2 Reduced ferredoxin + Oxygen + 2 H+ <=> Oleoyl-[acyl-carrier protein] + 2 Oxidized ferredoxin + 2 H2O (R03370, EC 1.14.19.2). Catalysed by acyl-[acyl-carrier protein] desaturase: C5O27_08405, C5O27_13500; acyl-[acyl-carrier protein] desaturase: C5O27_19595.
- Hexadecanoyl-[acp] => Palmitoyl-CoA. Hexadecanoyl-[acp] + CoA <=> Palmitoyl-CoA + Acyl-carrier protein (R10700, EC 2.3.1.-). Catalysed by fatty acid synthase, bacteria type: C5O27_18065.
- Links Stearoyl-CoA and Oleoyl-CoA. Stearoyl-CoA + NADPH + H+ + Oxygen <=> Oleoyl-CoA + NADP+ + 2 H2O (R12048, EC 1.14.19.-). Catalysed by NADPH-dependent stearoyl-CoA 9-desaturase: C5O27_03980, C5O27_09660, C5O27_09665, C5O27_19965; stearoyl-CoA 9-desaturase NADPH oxidoreductase: C5O27_03985, C5O27_09650, C5O27_19960.

This pathway is Fatty acid metabolism - Gordonia alkanivorans.
KEGG pathway gav01212
Class: Pathway map

Modules complete in this genome:
- beta-Oxidation, acyl-CoA synthesis (M00086)
- Fatty acid biosynthesis, initiation (M00082)
- Fatty acid biosynthesis, elongation (M00083)
- beta-Oxidation (M00087)
